One subsystem of Duganella_sp_CF402_proteins_newids (pranjan77/syncom_tests), a genome-scale metabolic model of Duganella sp. CF402: 9 reactions and 9 genes.
The model file names no subsystems; reactions are grouped by the subsystem or pathway that their identifiers have in BiGG, VMH, KEGG or MetaCyc, so a group may be only a fragment of its pathway.

reaction | equation | compartment | EC | gene rule | PMID
AAAN | Acetaldehyde + Acetyl-CoA + H+ + NADH <=> S-acetoin + CoA + NAD+ | cytosol | - | - | -
ARSR | R Acetoin <=> S-acetoin | cytosol | - | - | -
3-HYDROXYBUTYRATE-DEHYDROGENASE-RXN | (R)-3-Hydroxybutanoate + NAD+ <=> Acetoacetate + H+ + NADH | cytosol | 1.1.1.30 | Duganella_sp_CF402_Ga0066743_1053 or Duganella_sp_CF402_Ga0066743_1498 or Duganella_sp_CF402_Ga0066743_1751 | -
R R  butanediol dehydrogenase | R R 2 3 Butanediol + NAD+ <=> R Acetoin + H+ + NADH | cytosol | 1.1.1.4 | Duganella_sp_CF402_Ga0066743_4930 | -
Butanol synthase | Butanal + H+ + NADH <=> 1-Butanol + NAD+ | cytosol | 1.1.1.- | Duganella_sp_CF402_Ga0066743_1008 or Duganella_sp_CF402_Ga0066743_2640 or Duganella_sp_CF402_Ga0066743_3326 or Duganella_sp_CF402_Ga0066743_3772 | -
Butanol synthase (NADPH) | Butanal + H+ + NADPH => 1-Butanol + NADP+ | cytosol | 1.1.1.-, 1.1.1.1, 1.1.1.188, 1.1.1.2, 1.1.1.21 | - | -
3-Hydroxybutanoyl-CoA:NADP+ oxidoreductase | Acetoacetyl-CoA + H+ + NADPH <=> (S)-3-Hydroxybutanoyl-CoA + NADP+ | cytosol | 1.1.1.157, 1.1.1.35 | - | -
HCO3 equilibration reaction | CO2 + H2O <=> H+ + Bicarbonate | cytosol | 4.2.1.1 | Duganella_sp_CF402_Ga0066743_3317 (can also be spontaneous) | -
VACOAI_2 | 4 H+ + Vinylacetyl-CoA <=> Crotonyl-CoA | cytosol | - | - | -

Genes: Duganella_sp_CF402_Ga0066743_1053, Duganella_sp_CF402_Ga0066743_1498, Duganella_sp_CF402_Ga0066743_1751, Duganella_sp_CF402_Ga0066743_4930, Duganella_sp_CF402_Ga0066743_1008, Duganella_sp_CF402_Ga0066743_2640, Duganella_sp_CF402_Ga0066743_3326, Duganella_sp_CF402_Ga0066743_3772, Duganella_sp_CF402_Ga0066743_3317

Subsystem: Butanoate metabolism